D-Arginine and D-ornithine metabolism in an organism or community that the file does not name
Subsystem of P2_F2 (Mvgnu/glyclact), a genome-scale metabolic model of an organism or community that the file does not name. It holds 4 reactions and 1 gene.
The model file names no subsystems; reactions are grouped by the subsystem or pathway that their identifiers have in BiGG, VMH, KEGG or MetaCyc, so a group may be only a fragment of its pathway.

1. ORNR
   Ornithine => D-Ornithine  (cytosol)
   Genes: GBIGEBHN_03382

2. O45AM
   D-Ornithine => (2R,4S)-2,4-diaminopentanoate + H+  (cytosol)

3. DOP1
   (2R,4S)-2,4-diaminopentanoate + H2O + NADP+ => 2-amino-4-oxopentanoate + NADPH + Ammonium  (cytosol)

4. A24T
   2-amino-4-oxopentanoate + CoA => Acetyl-CoA + D-Alanine  (cytosol)